A KEGG organism pathway
Organism: Burkholderia vietnamiensis LMG 10929 (Prokaryotes > Bacteria > Betaproteobacteria > Burkholderia)
Derived from the reference map by orthology, which does not show that the pathway is active here.

Reactions:
L-Glutamate => L-Glutamyl 5-phosphate. ATP + L-Glutamate <=> ADP + L-Glutamyl 5-phosphate (R00239, EC 2.7.2.11). Catalysed by glutamate 5-kinase: proB (AK36_244).
L-Glutamyl 5-phosphate => L-Glutamate 5-semialdehyde. L-Glutamate 5-semialdehyde + Orthophosphate + NADP+ <=> L-Glutamyl 5-phosphate + NADPH + H+ (R03313, EC 1.2.1.41). Catalysed by glutamate-5-semialdehyde dehydrogenase: proA (AK36_181).

Name of this pathway: Carbapenem biosynthesis - Burkholderia vietnamiensis LMG 10929
KEGG pathway bve00332
Class: Metabolism > Biosynthesis of other secondary metabolites
